Lipopolysaccharide biosynthesis in Parabacteroides goldsteinii dnLKV18
Subsystem of AGORA 1.03 Parabacteroides goldsteinii dnLKV18, a genome-scale metabolic model of Parabacteroides goldsteinii dnLKV18. It holds 30 reactions and 14 genes.

reaction | equation | compartment | EC | gene rule | PMID
3-deoxy-D-manno-octulosonic-acid 8-phosphate synthease, reversible | D-Arabinose 5-phosphate + H2O + Phosphoenolpyruvate ⇌ 3-Deoxy-D-manno-octulosonate 8-phosphate + phosphate | cytosol | - | g.31352.CDS.1181 | -
3-deoxy-manno-octulosonate-8-phosphatase | H2O + 3-Deoxy-D-manno-octulosonate 8-phosphate → 3-Deoxy-D-manno-2-octulosonate + phosphate | cytosol | 3.1.3.45 | g.31352.CDS.4413 | -
3-deoxy-manno-octulosonate cytidylyltransferase | CTP + 3-Deoxy-D-manno-2-octulosonate → CMP-3-deoxy-D-manno-octulosonate + Diphosphate | cytosol | 2.7.7.38 | (g.31352.CDS.75 or g.31352.CDS.4517) or g.31352.CDS.2729 | -
3-deoxy-D-manno-octulosonic acid transferase | CMP-3-deoxy-D-manno-octulosonate + KDO-lipid IV(A) ⇌ CMP + H+ + KDO(2)-lipid IV(A) | cytosol | - | g.31352.CDS.4956 | -
Endotoxin Synthesis (lauroyl transferase) | Dodecanoyl-ACP (n-C12:0ACP) + KDO(2)-lipid IV(A) → acyl carrier protein + KDO(2)-lipid IV(A) with laurate | cytosol | 2.3.1.241 | g.31352.CDS.4945 | -
Endotoxin Synthesis (myristoyl transferase) | KDO(2)-lipid IV(A) with laurate + Myristoyl-ACP (n-C14:0ACP) → acyl carrier protein + KDO(2)-lipid (A) | cytosol | 2.3.1.243 | unknown gene | -
heptosyltransferase I (LPS core synthesis) | ADP-L-glycero-D-manno-heptose + KDO(2)-lipid (A) → ADP + H+ + heptosyl-kdo2-lipidA | cytosol | 2.4 | unknown gene | -
heptosyltransferase II (LPS core synthesis) | ADP-L-glycero-D-manno-heptose + heptosyl-kdo2-lipidA → ADP + H+ + heptosyl-heptosyl-kdo2-lipidA | cytosol | 2 | unknown gene | -
LPS heptose kinase I (LPS core synthesis) | ATP + heptosyl-heptosyl-kdo2-lipidA → ADP + H+ + phospho-heptosyl-heptosyl-kdo2-lipidA | cytosol | - | unknown gene | -
heptosyltransferase III (LPS core synthesis) | ADP-L-glycero-D-manno-heptose + phospho-heptosyl-heptosyl-kdo2-lipidA → ADP + H+ + heptosyl-phospho-heptosyl-heptosyl-kdo2-lipidA | cytosol | - | unknown gene | -
LPS heptose kinase II (LPS core synthesis) | ATP + heptosyl-phospho-heptosyl-heptosyl-kdo2-lipidA → ADP + H+ + phospho-heptosyl-phospho-heptosyl-heptosyl-kdo2-lipidA | cytosol | - | unknown gene | -
3-deoxy-D-manno-octulosonic acid transferase III (LPS core biosynthesis) | CMP-3-deoxy-D-manno-octulosonate + phospho-heptosyl-phospho-heptosyl-heptosyl-kdo2-lipidA → CMP + H+ + kdo-phospho-heptosyl-phospho-heptosyl-heptosyl-kdo2-lipidA | cytosol | - | unknown gene | -
rhamnosyltransferase I (LPS core biosynthesis) | dTDP-L-rhamnose + kdo-phospho-heptosyl-phospho-heptosyl-heptosyl-kdo2-lipidA → dTDP + H+ + inner core oligosaccharide lipid A (E coli) | cytosol | - | unknown gene | -
glucosyltransferase I (LPS core synthesis) | inner core oligosaccharide lipid A (E coli) + UDPglucose → glucosyl-inner core oligosaccharide lipid A + H+ + UDP | cytosol | - | unknown gene | -
galactosyltransferase I (LPS core synthesis) | glucosyl-inner core oligosaccharide lipid A + UDPglucose → galactosyl-glucosyl-inner core oligosaccharide lipid A + H+ + UDP | cytosol | - | unknown gene | -
glucosyltransferase II (LPS core synthesis) | galactosyl-glucosyl-inner core oligosaccharide lipid A + UDPglucose → glucosyl-galactosyl-glucosyl-inner core oligosaccharide lipid A + H+ + UDP | cytosol | - | unknown gene | -
glucosyltransferase III (LPS core synthesis) | glucosyl-galactosyl-glucosyl-inner core oligosaccharide lipid A + UDPglucose → glucosyl-glucosyl-galactosyl-glucosyl-inner core oligosaccharide lipid A + H+ + UDP | cytosol | - | unknown gene | -
heptosyltransferase IV (LPS core synthesis) | ADP-L-glycero-D-manno-heptose + glucosyl-glucosyl-galactosyl-glucosyl-inner core oligosaccharide lipid A → ADP + core oligosaccharide lipid A + H+ | cytosol | 2.4.1.56 | unknown gene | -
3-deoxy-D-manno-octulosonic acid transferase | CMP-3-deoxy-D-manno-octulosonate + 2,3,23-Tetrakis(beta-hydroxymyristoyl)-D-glucosaminyl-1,6-beta-D-glucosamine 1,4-bisphosphate → CMP + H+ + KDO-lipid IV(A) | cytosol | 2.4.99.12 | g.31352.CDS.4956 | -
sedoheptulose 7-phosphate isomerase (reversible) | Sedoheptulose 7-phosphate ⇌ D-Glycero-D-manno-heptose 7-phosphate | cytosol | - | unknown gene | -
D-glycero-D-manno-heptose 7-phosphate kinase | ATP + D-Glycero-D-manno-heptose 7-phosphate → ADP + D-Glycero-D-manno-heptose 1,7-bisphosphate + H+ | cytosol | - | unknown gene | -
D-glycero-D-manno-heptose 1,7-bisphosphate phosphatase | D-Glycero-D-manno-heptose 1,7-bisphosphate + H2O → D-Glycero-D-manno-heptose 1-phosphate + phosphate | cytosol | - | g.31352.CDS.3522 | -
D-glycero-D-manno-hepose 1-phosphate adenyltransferase | ATP + D-Glycero-D-manno-heptose 1-phosphate + H+ → ADP-D-glycero-D-manno-heptose + Diphosphate | cytosol | 2.7.7.70 | unknown gene | -
ADP-D-glycero-D-manno-heptose epimerase | ADP-D-glycero-D-manno-heptose → ADP-L-glycero-D-manno-heptose | cytosol | 5.1.3.20 | unknown gene | -
dTDP-4-dehydrorhamnose reductase, reversible | dTDP-4-dehydro-6-deoxy-L-mannose(2-) + H+ + NADPH ⇌ dTDP-L-rhamnose + NADP+ | cytosol | - | (g.31352.CDS.4614 or g.31352.CDS.4522) or (g.31352.CDS.4522 or g.31352.CDS.4614) | -
UDP-3-O-acetylglucosamine deacetylase | H2O + UDP-3-O-(3-hydroxytetradecanoyl)-N-acetylglucosamine → acetate + UDP-3-O-(3-hydroxytetradecanoyl)-D-glucosamine | cytosol | 3.5.1.108 | unknown gene | -
UDP-3-O-(3-hydroxymyristoyl)glucosamine acyltransferase | (R)-3-Hydroxytetradecanoyl-[acyl-carrier protein] + UDP-3-O-(3-hydroxytetradecanoyl)-D-glucosamine → acyl carrier protein + H+ + UDP-2,3-bis(3-hydroxytetradecanoyl)glucosamine | cytosol | 2.3.1.191 | g.31352.CDS.5526 | -
Lipid A disaccaride synthase | 2,3-Bis(3-hydroxytetradecanoyl)-beta-D-glucosaminyl 1-phosphate + UDP-2,3-bis(3-hydroxytetradecanoyl)glucosamine → H+ + Lipid A Disaccharide + UDP | cytosol | 2.4.1.182 | g.31352.CDS.3992 | -
Tetraacyldisaccharide 4kinase | ATP + Lipid A Disaccharide → ADP + H+ + 2,3,23-Tetrakis(beta-hydroxymyristoyl)-D-glucosaminyl-1,6-beta-D-glucosamine 1,4-bisphosphate | cytosol | 2.7.1.130 | g.31352.CDS.5214 | -
UDP-sugar hydrolase | H2O + UDP-2,3-bis(3-hydroxytetradecanoyl)glucosamine → 2 H+ + 2,3-Bis(3-hydroxytetradecanoyl)-beta-D-glucosaminyl 1-phosphate + UMP | cytosol | 3.6.1.54 | g.31352.CDS.3937 | -